# Cardiolipin Biosynthesis CL(8:0/11:0/i-20:0/a-25:0) (SMP0667928)

Organism: Rattus norvegicus
Category: Metabolite Pathway / Metabolic
Propagated by homology from SMP0226964

## Summary
Cardiolipin (CL) is an important component of the inner mitochondrial membrane where it constitutes about 20% of the total lipid composition. It is essential for the optimal function of numerous enzymes that are involved in mitochondrial energy metabolism (Wikipedia). Cardiolipin biosynthesis occurs mainly in the mitochondria, but there also exists an alternative synthesis route for CDP-diacylglycerol that takes place in the endoplasmic reticulum. This second route may supplement this pathway. All membrane-localized enzymes are coloured dark green in the image. First, dihydroxyacetone phosphate (or glycerone phosphate) from glycolysis is used by the cytosolic enzyme glycerol-3-phosphate dehydrogenase [NAD(+)] to synthesize sn-glycerol 3-phosphate. Second, the mitochondrial outer membrane enzyme glycerol-3-phosphate acyltransferase esterifies an acyl-group to the sn-1 position of sn-glycerol 3-phosphate to form 1-acyl-sn-glycerol 3-phosphate (lysophosphatidic acid or LPA). Third, the enzyme 1-acyl-sn-glycerol-3-phosphate acyltransferase converts LPA into phosphatidic acid (PA or 1,2-diacyl-sn-glycerol 3-phosphate) by esterifying an acyl-group to the sn-2 position of the glycerol backbone. PA is then transferred to the inner mitochondrial membrane to continue cardiolipin synthesis. Fourth, magnesium-dependent phosphatidate cytidylyltransferase catalyzes the conversion of PA into CDP-diacylglycerol. Fifth, CDP-diacylglycerol--glycerol-3-phosphate 3-phosphatidyltransferase synthesizes phosphatidylglycerophosphate (PGP). Sixth, phosphatidylglycerophosphatase and protein-tyrosine phosphatase dephosphorylates PGP to form phosphatidylglycerol (PG). Last, cardiolipin synthase catalyzes the synthesis of cardiolipin by transferring a phosphatidyl group from a second CDP-diacylglycerol to PG. It requires a divalent metal cation cofactor.

## References
PMID 15057822, PMID 22673903, PMID 15489334, PMID 15632090